Glycine and Serine Metabolism in Mycobacterium tuberculosis H37Rv
Subsystem of Published model iNJ661, a genome-scale metabolic model of Mycobacterium tuberculosis H37Rv. It holds 5 reactions and 6 genes.
The model file names no subsystems; reactions are grouped by the subsystem or pathway that their identifiers have in BiGG, VMH, KEGG or MetaCyc, so a group may be only a fragment of its pathway.

reaction | equation | compartment | EC | gene rule | PMID
phosphoglycerate dehydrogenase | 3-Phospho-D-glycerate + NAD+ → 3-Phosphohydroxypyruvate + H+ + NADH | cytosol | 1.1.1.95 | serA2 [Rv0728c] or serA1 [Rv2996c] | -
phosphoserine transaminase | 3-Phosphohydroxypyruvate + L-Glutamate → 2-Oxoglutarate + O-Phospho-L-serine | cytosol | 2.6.1.52 | serC [Rv0884c] | -
phosphoserine phosphatase (L-serine) | H2O + O-Phospho-L-serine → Phosphate + L-Serine | cytosol | 3.1.3.3 | serB1 [Rv0505c] or serB2 [Rv3042c] | -
L-serine deaminase | L-Serine → Ammonium + Pyruvate | cytosol | 4.3.1.15, 4.3.1.17, 4.3.1.19 | sdaA [Rv0069c] | -
D-serine deaminase | D-Serine → Ammonium + Pyruvate | cytosol | 4.3.1.18 | sdaA [Rv0069c] | -